One subsystem of Leptolyngbya_sp.O-77 (paromita98/RECONSTRUCTION-OF-GENOME-SCALE-METABOLIC-MODEL), a genome-scale metabolic model of an organism or community that the file does not name: 6 reactions and 2 genes.

reaction | equation | compartment | EC | gene rule | PMID
fumarate reductase | Fumarate + Menaquinol 8 -> Succinate + Menaquinone 8 | cytosol | 1.3.5.1 | NZ_AP017367_1_1812953_1811457 | -
fumarate reductase complex (i.e. FRD, involved in anaerobic respiration, repressed in aerobic respiration) | Succinate + Ubiquinone-8 -> Fumarate + Ubiquinol-8 | cytosol | 1.3.5.1 | NZ_AP017367_1_2051382_2053028 | -
fumarate reductase | Fumarate + 2-Demethylmenaquinol 8 -> Succinate + 2-Demethylmenaquinone 8 | cytosol | 1.3.5.1 | NZ_AP017367_1_1812953_1811457 | -
Succinic dehydrogenase | Succinate + Ubiquinone-6 -> Fumarate + Ubiquinol-6 | cytosol | 1.3.5.1 | NZ_AP017367_1_2051382_2053028 | -
succinate dehydrogenase (menaquinol 7:0 proton) | Fumarate [cytosol] + mql7 [extracellular space] <-> Succinate [cytosol] + Menaquinone 7 [extracellular space] | several | 1.3.5.1 | NZ_AP017367_1_1812953_1811457 | -
succinate dehydrogenase (methylmenaquinol 7: 0proton) | Fumarate [cytosol] + methymenaquinol 7 [extracellular space] -> Succinate [cytosol] + methylmenaquinone 7 [extracellular space] | several | 1.3.5.1 | NZ_AP017367_1_1812953_1811457 | -

Subsystem: NADH to fumarate electron transfer